AGORA2 Enterobacter aerogenes FGI35: Starch and sucrose metabolism
Organism: Enterobacter aerogenes FGI35
25 reactions and 32 genes.

reaction | equation | compartment | EC | gene rule | PMID
AMALT1: Amylomaltase (maltotriose) | Maltose + maltotriose -> D-glucose + Maltotetraose | cytosol | 2.4.1.25 | ENTAE_RS0102710 | -
MADGBG: beta-glucosidase (methyl-alpha-D-glucoside) | H2O + alpha-Methyl-D-glucoside <-> D-glucose + methanol | cytosol | 3.2.1.21 | WP_020078300.1 or ENTAE_RS0111025 or ENTAE_RS0114485 or ENTAE_RS0113160 | -
MBDGBG: beta-glucosidase | H2O + beta-Methylglucoside <-> D-glucose + methanol | cytosol | 3.2.1.21 | WP_020078300.1 or ENTAE_RS0111025 or ENTAE_RS0114485 or ENTAE_RS0113160 | -
S1FBFRCTSLT: Sucrose:sucrose 1F-beta-D-fructosyltransferase | 2 Sucrose <-> 1F-beta-D-Fructosylsucrose + D-glucose | cytosol | - | ENTAE_RS0117240 or WP_026612359.1 | -
AMALT2: Amylomaltase (maltotetraose) | Maltose + Maltotetraose -> D-glucose + maltopentaose | cytosol | 2.4.1.25 | ENTAE_RS0102710 | -
AMALT3: Amylomaltase (maltopentaose) | Maltose + maltopentaose -> D-glucose + Maltohexaose | cytosol | 2.4.1.25 | ENTAE_RS0102710 | -
AMALT4: Amylomaltase (maltohexaose) | Maltose + Maltohexaose -> D-glucose + maltoheptaose | cytosol | 2.4.1.25 | ENTAE_RS0102710 | -
MLTP3: Maltodextrin phosphorylase (maltoheptaose) | maltoheptaose + phosphate <-> D-Glucose 1-phosphate + Maltohexaose | cytosol | 2.4.1.1 | ENTAE_RS0102705 or WP_020077780.1 | -
G16BPSi: 3 phospho D glyceroyl phosphate alpha D glucose 1 phosphate 6 phosphotransferase | 3-Phospho-D-glyceroyl phosphate + D-Glucose 1-phosphate -> 3-Phospho-D-glycerate + Alpha-D-Glucose 1,6-bisphosphate | cytosol | - | ENTAE_RS0100265 | -
G1PPTi: D Glucose 1 phosphate D glucose 1 phosphate 6 phosphotransferase irreversible | 2 D-Glucose 1-phosphate + H+ -> Alpha-D-Glucose 1,6-bisphosphate + D-glucose | cytosol | - | WP_020077713.1 | -
MLTP1: Maltodextrin phosphorylase (maltopentaose) | maltopentaose + phosphate <-> D-Glucose 1-phosphate + Maltotetraose | cytosol | 2.4.1.1 | WP_020077780.1 or ENTAE_RS0102705 | -
MLTP2: Maltodextrin phosphorylase (maltohexaose) | Maltohexaose + phosphate <-> D-Glucose 1-phosphate + maltopentaose | cytosol | 2.4.1.1 | ENTAE_RS0102705 or WP_020077780.1 | -
BGLA: 1,4-beta-D-Glucan glucohydrolase | cellobiose + H2O -> 2 D-glucose | cytosol | 3.2.1.21 | WP_020078300.1 or ENTAE_RS0111025 or ENTAE_RS0114485 or ENTAE_RS0113160 | -
CELLBK: beta-glucoside kinase, cellobiose kinase | ATP + cellobiose -> 6-Phospho-beta-D-glucosyl-(1,4)-D-glucose + ADP + H+ | cytosol | - | ENTAE_RS0116110 or thiK [WP_015705044.1] | -
FFSD: beta-fructofuranosidase | H2O + Sucrose 6-phosphate -> D-Fructose + D-Glucose 6-phosphate | cytosol | 3.2.1.26 | ENTAE_RS0105715 or ENTAE_RS0117010 | -
TRE6PS: alpha,alpha-trehalose-phosphate synthase (UDP-forming) | D-Glucose 6-phosphate + UDPglucose -> H+ + alpha,alpha-Trehalose 6-phosphate + UDP | cytosol | 2.4.1.15 | ENTAE_RS0109835 | -
TRE6PH: trehalose-6-phosphate hydrolase | H2O + alpha,alpha-Trehalose 6-phosphate -> D-Glucose 6-phosphate + D-glucose | cytosol | 3.2.1.93 | ENTAE_RS0122960 | -
TRE6PP: trehalose-phosphatase | H2O + alpha,alpha-Trehalose 6-phosphate -> phosphate + Trehalose | cytosol | 3.1.3.12 | ENTAE_RS0109830 | -
TREH: Alpha, Alpha-Trehalase | H2O + Trehalose -> 2 D-glucose | cytosol | 3.2.1.28 | ENTAE_RS0110320 or ENTAE_RS0102210 | -
GLCS1: glycogen synthase (ADPGlc) | ADP alpha-D-glucoside(2-) -> ADP + Glycogen + H+ | cytosol | 2.4.1.21 | ENTAE_RS0102670 | -
GLCP: glycogen phosphorylase | Glycogen + phosphate -> D-Glucose 1-phosphate | cytosol | - | (ENTAE_RS0102705 or WP_020077780.1) or (ENTAE_RS0102675 or WP_015369347.1) | -
MALT: Alpha-Glucosidase | H2O + Maltose -> 2 D-glucose | cytosol | 3.2.1.20 | (WP_020079298.1 or ENTAE_RS0117820 or WP_020077880.1) or ENTAE_RS0120125 | -
MALT6PH: maltose-6-phosphate hydrolase | H2O + Maltose 6-phosphate -> D-Glucose 6-phosphate + D-glucose | cytosol | 3.2.1.122 | ENTAE_RS0101530 or ENTAE_RS0101170 | -
MALTATr: maltose O-acetyltransferase | Acetyl-CoA + Maltose <-> Acetyl-maltose + CoA | cytosol | 2.3.1.79 | WP_020079452.1 or ENTAE_RS0119645 | -
UDPGP: UDPglucose Pyrophosphohydrolase | H2O + UDPglucose -> D-Glucose 1-phosphate + 2 H+ + UMP | cytosol | 3.6.1.45, 3.6.1.8, 3.6.1.9 | ENTAE_RS0119545 | -